Path2Models BMID000000141486: Dioxin degradation
Organism: Methanothermobacter marburgensis (strain DSM 2133 / 14651 / NBRC 100331 / OCM 82 / Marburg)
1 reaction and 1 gene.
The model assigns no subsystems; reactions are grouped by the KEGG pathway of their KEGG reaction, so a group may be only a fragment of its pathway. Arrows are two-way because the pipeline did not curate directions.

1. R03966, EC 5.3.2.-, 5.3.2.6
   (3E)-2-oxohex-3-enedioate ⇌ (3E)-2-oxohex-3-enedioate  (intracellular)
   Genes: dmpI